Iron uptake and metabolism in an organism or community that the file does not name
Subsystem of SRR9220016.asm1 (Gibbons-Lab/2021_microbiome_course_data), a genome-scale metabolic model of an organism or community that the file does not name. It holds 7 reactions and 9 genes.
The model file names no subsystems; reactions are grouped by the subsystem or pathway that their identifiers have in BiGG, VMH, KEGG or MetaCyc, so a group may be only a fragment of its pathway.

- ATP [cytosol] + Fe(III)dicitrate [periplasm] + H2O [cytosol] => ADP [cytosol] + Fe(III)dicitrate [cytosol] + H+ [cytosol] + Phosphate [cytosol]. Iron transport from ferric dicitrate via ABC system  periplasm, encoded by k141_90_323 or (k141_35_18 and k141_74_29 and k141_74_30).
- 2 Citrate + Iron (Fe3+) <=> Fe(III)dicitrate in the cytosol. Ferric dicitrate chelation, spontaneous (no gene).
- 2 Fe(III)dicitrate + Reduced FMN => 4 Citrate + 2 Fe2+ + FMN C17H19N4O9P + 2 H+ in the cytosol. Ferric dicitrate reductase  fmn, encoded by k141_48_55.
- Ferrypyoverdine P putida KT2440 specific [extracellular space] + H+ [periplasm] => Ferrypyoverdine P putida KT2440 specific [periplasm] + H+ [cytosol]. Ferrypioverdine  Pputida specific  Ton dependent transport, encoded by k141_51_117 and k141_51_118 and k141_77_76.
- 2 Ferrypyoverdine P putida KT2440 specific + Reduced pyrroloquinoline-quinone <=> 2 Fe2+ + 2 H+ + Pyrroloquinoline-quinone + 2 Pyoverdine P putida specific in the periplasm. Ferrypyoverdine  dissociation reduction  Pputida specific, no gene assigned.
- ATP [cytosol] + H2O [cytosol] + Pyoverdine P putida specific [periplasm] => ADP [cytosol] + H+ [cytosol] + Phosphate [cytosol] + Pyoverdine P putida specific [extracellular space]. Pyoverdine export system, encoded by k141_79_4.
- Iron (Fe3+) + Pyoverdine P putida specific <=> Ferrypyoverdine P putida KT2440 specific in the extracellular space. Ferripyoverdine complex formation  P putida KT2440 specific, spontaneous (no gene).